One subsystem of Generated by homology with MetaCyc database (JunGeng/Microbiota-D3), a genome-scale metabolic model of Alistipes sp. HGB5: 7 reactions and 6 genes.

1. 2,3-bisphosphoglycerate-independent phosphoglycerate mutase;2,3-bisphosphoglycerate-dependent phosphoglycerate mutase;cofactor-independent phosphoglycerate mutase, EC 5.4.2.12
   2-phospho-D-glycerate <=> 3-phospho-D-glycerate  (system)
   Genes: WP_009598467.1

2. enolase;phosphoglycerate enolase;phosphopyruvate hydratase, EC 4.2.1.11
   2-phospho-D-glycerate <=> phosphoenolpyruvate + H2O  (system)
   Genes: WP_009597099.1

3. pyruvate kinase, EC 2.7.1.40
   ADP + phosphoenolpyruvate + H+ => ATP + pyruvate  (system)
   Genes: WP_009598842.1

4. transketolase;D-fructose 6-phosphate:D-glyceraldehyde-3-phosphate glycolaldehydetransferase, EC 2.2.1.1
   D-erythrose 4-phosphate + D-xylulose 5-phosphate <=> beta-D-fructofuranose 6-phosphate + D-glyceraldehyde 3-phosphate  (system)
   Genes: WP_139022432.1

5. transketolase;sedoheptulose-7-phosphate:D-glyceraldehyde-3-phosphate glycoaldehyde transferase, EC 2.2.1.1
   Sedoheptulose7-phosphate + D-glyceraldehyde 3-phosphate <=> ribose-5-phosphate + D-xylulose 5-phosphate  (system)
   Genes: WP_139022432.1

6. ribose-5-phosphate isomerase;ribose-5-phosphate isomerase A;ribose 5-phosphate isomerase, EC 5.3.1.6
   ribose-5-phosphate <=> D-ribulose 5-phosphate  (system)
   Genes: WP_009598346.1

7. ribulose-phosphate 3-epimerase;ribulose phosphate 3-epimerase;pentose-5-phosphate 3-epimerase, EC 5.1.3.1
   D-ribulose 5-phosphate <=> D-xylulose 5-phosphate  (system)
   Genes: WP_009596956.1

Genes: WP_009598467.1, WP_139022432.1, WP_009597099.1, WP_009596956.1, WP_009598346.1, WP_009598842.1

Subsystem: Rubisco shunt